AGORA2 Stenotrophomonas maltophilia PML168: Lysine metabolism
Organism: Stenotrophomonas maltophilia PML168
15 reactions and 18 genes.

1. Lysine biosynthesis AAA pathway 2/AcetylCoA to Lysine
   N2-Acetyl-L-aminoadipyl-delta-phosphate + NADPH → N2-Acetyl-L-aminoadipate semialdehyde + NADP+ + phosphate  (cytosol)
   Genes: WP_019182660.1 or BN96_RS01375

2. Acetyl-L,L-diaminopimelate aminotransferase, EC 2.6.1.-
   2-Oxoglutarate + N6-Acetyl-LL-2,6-diaminoheptanedioate ⇌ N Acetyl L 2 amino 6 oxopimelate + L-glutamate  (cytosol)
   Genes: 1118235.3.1073.peg

3. succinyldiaminopimelate transaminase, EC 2.6.1.17
   2-Oxoglutarate + N-Succinyl-LL-2,6-diaminoheptanedioate ⇌ L-glutamate + N-Succinyl-2-L-amino-6-oxoheptanedioate  (cytosol)
   Genes: 1118235.3.1426_8.peg

4. N2-(D-1-carboxylethyl)-L-lysine:NADP+ oxidoreductase (L-lysine-forming)
   H2O + Lysopine + NADP+ ⇌ H+ + L-lysine + NADPH + Pyruvate  (cytosol)
   Genes: BN96_RS15610 or WP_019185383.1

5. Lysine 2,3-aminomutase (EC 5.4.3.2)
   L-lysine ⇌ (3S)-3,6-Diaminohexanoate  (cytosol)
   Genes: BN96_RS02240

6. lysine decarboxylase, EC 4.1.1.18
   H+ + L-lysine → 1,5-Diaminopentane + CO2  (cytosol)
   Genes: WP_019185261.1 or BN96_RS13785

7. Lysine racemase
   L-lysine ⇌ D-lysine  (cytosol)
   Genes: BN96_RS05505

8. 4-hydroxy-tetrahydrodipicolinate synthase
   L-Aspartate 4-semialdehyde + Pyruvate ⇌ 4-hydroxy-tetrahydrodipicolinate + H2O + H+  (cytosol)
   Genes: 1118235.3.876.peg

9. 4-hydroxy-tetrahydrodipicolinate reductase
   4-hydroxy-tetrahydrodipicolinate + H+ + NADH ⇌ H2O + NAD+ + 2,3,4,5-Tetrahydrodipicolinate  (cytosol)
   Genes: 1118235.3.570.peg

10. tetrahydrodipicolinate succinylase, EC 2.3.1.117
   H2O + Succinyl-CoA + 2,3,4,5-Tetrahydrodipicolinate → CoA + N-Succinyl-2-L-amino-6-oxoheptanedioate  (cytosol)
   Genes: 1118235.3.1968.peg

11. N-acetyl-L,L-diaminopimelate deacetylase, EC 3.5.1.47
   H2O + N6-Acetyl-LL-2,6-diaminoheptanedioate ⇌ LL-2,6-Diaminoheptanedioate + Acetate  (cytosol)
   Genes: 1118235.3.1253_17.peg

12. diaminopimelate epimerase, EC 5.1.1.7
   LL-2,6-Diaminoheptanedioate ⇌ meso-2,6-Diaminoheptanedioate  (cytosol)
   Genes: BN96_RS06600 or WP_019183673.1

13. HMR 6975, EC 2.1.1.43
   S-Adenosyl-L-methionine + Peptidyl-L-lysine → Protein N6-Methyl-L-Lysine + S-Adenosyl-L-homocysteine  (cytosol)
   Genes: BN96_RS02255

14. S-Adenosyl-L-Methionine:Cytochrome-C-L-Lysine N6-Methyltransferase, EC 2.1.1.43
   Protein N6-Methyl-L-Lysine + S-Adenosyl-L-methionine → Protein N6,N6-dimethyl-L-lysine + S-Adenosyl-L-homocysteine  (cytosol)
   Genes: BN96_RS02255

15. succinyl-diaminopimelate desuccinylase, EC 3.5.1.18
   H2O + N-Succinyl-LL-2,6-diaminoheptanedioate → LL-2,6-Diaminoheptanedioate + Succinate  (cytosol)
   Genes: 1118235.3.1965.peg